Cell wall biosynthesis in Staphylococcus aureus M1044
Subsystem of AGORA2 Staphylococcus aureus M1044, a genome-scale metabolic model of Staphylococcus aureus M1044, version 2.01. It holds 74 reactions and 32 genes.

1. CDP-glycerol polyglycerophosphate glycerophosphotransferase (CDPGLYCGPT)
   N-Acetyl-beta-D-mannosaminyl-1,4-N-acetyl-D- glucosaminyldiphosphoundecaprenol + 45 CDPglycerol <-> 45 CMP + 45 H+ + Prenol-45n teichoic acid  (cytosol)
   Genes: unknown gene and WUU_RS10560

2. D-alanine-polyphosphoribitol ligase (ALAPGPL)
   45 D-alanine + 45 ATP + Prenol-45n teichoic acid -> 45 AMP + 45 H2O + 45 Diphosphate + Prenol-45n teichoic acid-alanine substituted  (cytosol)
   Genes: WUU_RS11795 and WUU_RS11785 and WUU_RS11800 and WUU_RS11790

3. Teichoic acid D-alanine substituted export (TECAAE)
   Peptidoglycan polymer (n-1 subunits) + Prenol-45n teichoic acid-alanine substituted <-> glycerol teichoic acid (n=45), linked, D-ala substituted + Undecaprenyl phosphate  (cytosol)
   Genes: (WUU_RS17000 or WUU_RS10550) and (WUU_RS10555 or WUU_RS16995)

4. UDP-N-acetylglucosamine:undecaprenylphosphate N-acetylglucosamine -1-phosphate transferase (ACGAMT), EC 2.7.8.33
   UDP-N-acetyl-alpha-D-glucosamine(2-) + Undecaprenyl phosphate -> UMP + Undecaprenyl diphospho N-acetyl-glucosamine  (cytosol)
   Genes: WUU_RS11090

5. Minor teichoic acid synthesis (n=30) (TECA4S)
   H2O + 30 UDP-N-acetyl-D-galactosamine(2-) + 30 UDPglucose <-> minor teichoic acid (acetylgalactosamine glucose phosphate, n=30) + 30 UDP + 30 UMP  (cytosol)

6. teichuronic acid n=45 unlinked GalNAc-GlcA repeated (TEICH45)
   45 UDP-N-acetyl-D-galactosamine(2-) + 45 UDP-D-glucuronate <-> 45 H+ + teichuronic acid (GlcA + GalNac, 45 repeating unit) + 45 UDP + 45 UMP  (cytosol)
   Genes: unknown genes and WUU_RS04460 and unknown genes

7. phospho-N-acetylmuramoyl-pentapeptide-transferase (gamma-glutamate) (PAPPT2), EC 2.7.8.13
   UDP-N-acetylmuramoyl-L-alanyl-gamma-D-glutamyl-L-lysyl-D-alanyl-D-alanine + Undecaprenyl phosphate -> Undecaprenyl-diphospho-N-acetylmuramoyl-L-alanyl-gamma-D-glutamyl-L-lysyl-D-alanyl-D-alanine + UMP  (cytosol)
   Genes: WUU_RS13195

8. UDP-N-acetylglucosamine-N-acetylmuramyl-(pentapeptide)pyrophosphoryl-undecaprenol N-acetylglucosamine transferase (UAGPT2), EC 2.4.1.227
   Undecaprenyl-diphospho-N-acetylmuramoyl-L-alanyl-gamma-D-glutamyl-L-lysyl-D-alanyl-D-alanine + UDP-N-acetyl-alpha-D-glucosamine(2-) -> H+ + Undecaprenyl-diphospho-N-acetylmuramoyl-(N-acetylglucosamine)-L-alanyl-gamma-D-glutamyl-L-lysyl-D-alanyl-D-alanine + UDP  (cytosol)
   Genes: WUU_RS14365

9. glutamine synthetase (uaaGgla) (GLNSP2), EC 6.3.1.2
   ATP + Ammonium + Undecaprenyl-diphospho-N-acetylmuramoyl-(N-acetylglucosamine)-L-alanyl-gamma-D-glutamyl-L-lysyl-D-alanyl-D-alanine -> ADP + H+ + phosphate + Undecaprenyl-diphospho-N-acetylmuramoyl-(N-acetylglucosamine)-L-alanyl-D-isoglutaminyl-L-lysyl-D-alanyl-D-alanine  (cytosol)
   Genes: WUU_RS13825

10. phospho-N-acetylmuramoyl-pentapeptide-transferase (meso-2,6-diaminopimelate) (PAPPT3), EC 2.7.8.13
   Undecaprenyl phosphate + UDP-N-acetylmuramoyl-L-alanyl-D-glutamyl-meso-2,6-diaminopimeloyl-D-alanyl-D-alanine -> Undecaprenyl-diphospho-N-acetylmuramoyl-L-alanyl-D-glutamyl-meso-2,6-diaminopimeloyl-D-alanyl-D-alanine + UMP  (cytosol)
   Genes: WUU_RS13195

11. UDP-N-acetylglucosamine-N-acetylmuramyl-(pentapeptide)pyrophosphoryl-undecaprenol N-acetylglucosamine transferase (UAGPT3), EC 2.4.1.227
   UDP-N-acetyl-alpha-D-glucosamine(2-) + Undecaprenyl-diphospho-N-acetylmuramoyl-L-alanyl-D-glutamyl-meso-2,6-diaminopimeloyl-D-alanyl-D-alanine -> H+ + Undecaprenyl-diphospho-N-acetylmuramoyl-(N-acetylglucosamine)-L-ala-D-glu-meso-2,6-diaminopimeloyl-D-ala-D-ala + UDP  (cytosol)
   Genes: WUU_RS14365

12. glutamine synthetase (uaagmda) (GLNSP3), EC 6.3.1.2
   ATP + Ammonium + Undecaprenyl-diphospho-N-acetylmuramoyl-(N-acetylglucosamine)-L-ala-D-glu-meso-2,6-diaminopimeloyl-D-ala-D-ala -> ADP + H+ + phosphate + Undecaprenyl-diphospho-N-acetylmuramoyl-(N-acetylglucosamine)-L-alanyl-D-glutaminyl-meso-2,6-diaminopimeloyl-D-alanyl-D-alanine  (cytosol)
   Genes: WUU_RS13825

13. Peptidoglycan subunit synthesis (PEPGLY)
   Peptidoglycan polymer (n-1 subunits) + H+ + Undecaprenyl-diphospho-N-acetylmuramoyl-(N-acetylglucosamine)-L-ala-D-glu-meso-2,6-diaminopimeloyl-D-ala-D-ala -> Peptidoglycan polymer (n subunits) + CO2 + Undecaprenyl diphosphate  (cytosol)
   Genes: WUU_RS16155 or WUU_RS14510

14. undecaprenyl-diphosphatase (UDCPDP), EC 3.6.1.27
   H2O + Undecaprenyl diphosphate -> H+ + phosphate + Undecaprenyl phosphate  (cytosol)
   Genes: WUU_RS10775

15. Teichoic acid glucose substituted export (TECAGE)
   Peptidoglycan polymer (n-1 subunits) + Prenol-45n teichoic acid-glucose substituted <-> glycerol teichoic acid (n=45), linked, glucose substituted + Undecaprenyl phosphate  (cytosol)
   Genes: (WUU_RS17000 or WUU_RS10550) and (WUU_RS10555 or WUU_RS16995)

16. Teichoic acid unsubstituted export (TECAUE)
   Peptidoglycan polymer (n-1 subunits) + Prenol-45n teichoic acid <-> glycerol teichoic acid (n=45), linked, unsubstituted + Undecaprenyl phosphate  (cytosol)
   Genes: (WUU_RS10550 or WUU_RS17000) and (WUU_RS16995 or WUU_RS10555)

17. Polyglycerol-phosphate alpha-glucosyltransferase (PGPGT)
   Prenol-45n teichoic acid + 45 UDPglucose <-> 45 H+ + Prenol-45n teichoic acid-glucose substituted + 45 UDP  (cytosol)
   Genes: WUU_RS10200 or WUU_RS10195 or WUU_RS17980

18. glucosamine-1-phosphate N-acetyltransferase (G1PACT), EC 2.3.1.157
   Acetyl-CoA + D-Glucosamine 1-phosphate -> N-Acetyl-D-glucosamine 1-phosphate + CoA + H+  (cytosol)
   Genes: 1169260.3.430_5_4.peg

19. glutamine synthetase (uaaAgld) (GLNSP1), EC 6.3.1.2
   ATP + Ammonium + Undecaprenyl-diphospho-N-acetylmuramoyl-(N-acetylglucosamine)-L-alanyl-D-glutamyl-L-lysyl-D-alanyl-D-alanine -> ADP + H+ + phosphate + Undecaprenyl-diphospho-N-acetylmuramoyl-(N-acetylglucosamine)-L-alanyl-D-glutaminyl-L-lysyl-D-alanyl-D-alanine  (cytosol)
   Genes: WUU_RS13825

20. Hexadecanoyl(palmitoyl)-glycerol-3-phosphate O-acyltransferase (HDG3PACT)
   Glycerol 3-phosphate + fa6coa,Iso-C16:0 CoA Isohexadecanoyl-CoA <-> 1-hexadecanoyl-sn-glycerol 3-phosphate + CoA  (cytosol)
   Genes: WUU_RS13425 and WUU_RS14050

21. isoheptadecanoyl-UDP-glucosyltransferase (monoglucosyl) (IHDUDPMG)
   1,2-Diisoheptadecanoyl-sn-glycerol + UDPglucose <-> H+ + Monoglucosyl-1,2 diisoheptadecanoylglycerol + UDP  (cytosol)
   Genes: WUU_RS12200

22. isoheptadecanoyl-UDP-glucosyltransferase (diglucosyl) (IHDUDPG)
   Monoglucosyl-1,2 diisoheptadecanoylglycerol + UDPglucose <-> Diglucosyl-1,2 diisoheptadecanoylglycerol + H+ + UDP  (cytosol)
   Genes: WUU_RS12200

23. isoheptadecanoyl-lipoteichoic acid synthesis (n=24), linked, unsubstituted (TECA1SI17), EC 2.7.8.12
   24 CDPglycerol + Diglucosyl-1,2 diisoheptadecanoylglycerol <-> 24 CMP + 24 H+ + Isoheptadecanoyllipoteichoic acid (n=24), linked, unsubstituted  (cytosol)

24. Isoheptadecanoyl-lipoteichoic acid synthesis n=24 linked glucose substituted (TECA2SI17)
   Isoheptadecanoyllipoteichoic acid (n=24), linked, unsubstituted + 24 UDPglucose <-> 24 H+ + Isoheptadecanoyllipoteichoic acid (n=24), linked, glucose substituted + 24 UDP  (cytosol)
   Genes: WUU_RS17980 or WUU_RS10195 or WUU_RS10200

25. Isoheptadecanoyl-lipoteichoic acid synthesis n=24 unlinked D-alanine substituted (TECA3SI17)
   24 D-alanine + 24 ATP + Isoheptadecanoyllipoteichoic acid (n=24), linked, unsubstituted -> 24 AMP + 24 H2O + Isoheptadecanoyllipoteichoic acid (n=24), linked, D-alanine substituted + 24 Diphosphate  (cytosol)
   Genes: WUU_RS11800

26. isoheptadecanoyl-lipoteichoic acid synthesis (n=24), linked, N-acetylglucosamine substituted (TECA5SI17), EC 2.7.8.-
   Isoheptadecanoyllipoteichoic acid (n=24), linked, unsubstituted + 24 UDP-N-acetyl-alpha-D-glucosamine(2-) <-> 24 H+ + Isoheptadecanoyllipoteichoic acid (n=24), linked, N-acetyl-D-glucosamine + 24 UDP  (cytosol)
   Genes: WUU_RS11090

27. isopentadecanoyl-UDP-glucosyltransferase (monoglucosyl) (IPDUDPMG)
   1,2-Diisopentadecanoyl-sn-glycerol + UDPglucose <-> H+ + Monoglucosyl-1,2 diisopentadecanoylglycerol + UDP  (cytosol)
   Genes: WUU_RS12200

28. isopentadecanoyl-UDP-glucosyltransferase (diglucosyl) (IPDUDPG)
   Monoglucosyl-1,2 diisopentadecanoylglycerol + UDPglucose <-> Diglucosyl-1,2 diisopentadecanoylglycerol + H+ + UDP  (cytosol)
   Genes: WUU_RS12200

29. isotetradecanoyl-UDP-glucosyltransferase (monoglucosyl) (ITDUDPMG)
   1,2-Diisotetradecanoyl-sn-glycerol + UDPglucose <-> H+ + Monoglucosyl-1,2 diisotetradecanoylglycerol + UDP  (cytosol)
   Genes: WUU_RS12200

30. isotetradecanoyl-UDP-glucosyltransferase (diglucosyl) (ITDUDPG)
   Monoglucosyl-1,2 diisotetradecanoylglycerol + UDPglucose <-> Diglucosyl-1,2 diisotetradecanoylglycerol + H+ + UDP  (cytosol)
   Genes: WUU_RS12200

31. isohexadecanoyl-UDP-glucosyltransferase (monoglucosyl) (IXDUDPMG)
   1,2-Diisohexadecanoyl-sn-glycerol + UDPglucose <-> H+ + Monoglucosyl-1,2 diisohexadecanoylglycerol + UDP  (cytosol)
   Genes: WUU_RS12200

32. isohexadecanoyl-UDP-glucosyltransferase (diglucosyl) (IXDUDPG)
   Monoglucosyl-1,2 diisohexadecanoylglycerol + UDPglucose <-> Diglucosyl-1,2 diisohexadecanoylglycerol + H+ + UDP  (cytosol)
   Genes: WUU_RS12200

33. Myristoyl-UDP-glucosyltransferase monoglucosyl (MUDPMGT)
   1,2-Diacyl-sn-glycerol (ditetradecanoyl, n-C14:0) + UDPglucose <-> H+ + Monoglucosyl-1,2 dimyristoylglycerol + UDP  (cytosol)
   Genes: WUU_RS12200

34. Myristoyl-UDP-glucosyltransferase diglucosyl (MUDPDGT)
   Monoglucosyl-1,2 dimyristoylglycerol + UDPglucose <-> Diglucosyl-1,2 dimyristoylglycerol + H+ + UDP  (cytosol)
   Genes: WUU_RS12200

35. phosphoglucosamine mutase (PGAMT), EC 5.4.2.10
   D-Glucosamine 1-phosphate <-> D-Glucosamine 6-phosphate  (cytosol)
   Genes: 1169260.3.2041_3.peg or 1169260.3.2369_3.peg

36. Palmitoyl-UDP-glucosyltransferase monoglucosyl (PUDPMGT)
   1,2-Diacyl-sn-glycerol (dihexadecanoyl, n-C16:0) + UDPglucose <-> H+ + Monoglucosyl-1,2 dipalmitoylglycerol + UDP  (cytosol)
   Genes: WUU_RS12200

37. Palmitoyl-UDP-glucosyltransferase diglucosyl (PUDPDGT)
   Monoglucosyl-1,2 dipalmitoylglycerol + UDPglucose <-> Diglucosyl-1,2 dipalmitoylglycerol + H+ + UDP  (cytosol)
   Genes: WUU_RS12200

38. Stearoyl-glycerol-3-phosphate O-acyltransferase (SGAT)
   Glycerol 3-phosphate + Stearoyl-CoA (n-C18:0CoA) -> 1-octadecanoyl-sn-glycerol 3-phosphate + CoA  (cytosol)
   Genes: WUU_RS14050 and WUU_RS13425

39. Stearoyl-UDP-glucosyltransferase monoglucosyl (SUDPMGT)
   1,2-Diacyl-sn-glycerol (dioctadecanoyl, n-C18:0) + UDPglucose -> H+ + Monoglucosyl-1,2 distearoylglycerol + UDP  (cytosol)
   Genes: WUU_RS12200

40. Stearoyl-UDP-glucosyltransferase diglucosyl (SUDPDGT)
   Monoglucosyl-1,2 distearoylglycerol + UDPglucose -> Diglucosyl-1,2 distearoylglycerol + H+ + UDP  (cytosol)
   Genes: WUU_RS12200

41. stearoyl-lipoteichoic acid synthesis (n=24), linked, unsubstituted (TECA1S180), EC 2.7.8.12
   24 CDPglycerol + Diglucosyl-1,2 distearoylglycerol <-> 24 CMP + 24 H+ + Stearoyllipoteichoic acid (n=24), linked, unsubstituted  (cytosol)

42. Stearoyl-lipoteichoic acsd synthesis n=24 linked glucose substituted (TECA2S180)
   Stearoyllipoteichoic acid (n=24), linked, unsubstituted + 24 UDPglucose <-> 24 H+ + Stearoyllipoteichoic acid (n=24), linked, glucose substituted + 24 UDP  (cytosol)
   Genes: WUU_RS10200 or WUU_RS10195 or WUU_RS17980

43. Stearoyl-lipoteichoic acid synthesis n=24 unlinked D-alanine substituted (TECA3S180)
   24 D-alanine + 24 ATP + Stearoyllipoteichoic acid (n=24), linked, unsubstituted -> 24 AMP + 24 H2O + 24 Diphosphate + Stearoyllipoteichoic acid (n=24), linked, D-alanine substituted  (cytosol)
   Genes: WUU_RS11800

44. stearoyl-lipoteichoic acid synthesis (n=24), linked, N-acetylglucosamine substituted (TECA5S180), EC 2.7.8.-
   Stearoyllipoteichoic acid (n=24), linked, unsubstituted + 24 UDP-N-acetyl-alpha-D-glucosamine(2-) <-> 24 H+ + Stearoyllipoteichoic acid (n=24), linked, N-acetyl-D-glucosamine + 24 UDP  (cytosol)
   Genes: WUU_RS11090

45. Tetradecanoyl-CoA(myristoyl)-glycerol-3-phosphate O-acyltransferase (TDG3PACT)
   Glycerol 3-phosphate + Tetradecanoyl-CoA (n-C14:0CoA) <-> 1-tetradecanoyl-sn-glycerol 3-phosphate + CoA  (cytosol)
   Genes: WUU_RS13425 and WUU_RS14050

46. anteisoheptadecanoyl-lipoteichoic acid synthesis (n=24), linked, unsubstituted (TECA1SAI17), EC 2.7.8.12
   24 CDPglycerol + Diglucosyl-1,2 dianteisoheptadecanoylglycerol <-> Anteisoheptadecanoyllipoteichoic acid (n=24), linked, unsubstituted + 24 CMP + 24 H+  (cytosol)

47. Anteisoheptadecanoyl-lipoteichoic acid synthesis n=24 linked glucose substituted (TECA2SAI17)
   Anteisoheptadecanoyllipoteichoic acid (n=24), linked, unsubstituted + 24 UDPglucose <-> Anteisoheptadecanoyllipoteichoic acid (n=24), linked, glucose substituted + 24 H+ + 24 UDP  (cytosol)
   Genes: WUU_RS10200 or WUU_RS17980 or WUU_RS10195

48. Anteisoheptadecanoyl-lipoteichoic acid synthesis n=24 unlinked D-alanine substituted (TECA3SAI17)
   Anteisoheptadecanoyllipoteichoic acid (n=24), linked, unsubstituted + 24 D-alanine + 24 ATP -> Anteisoheptadecanoyllipoteichoic acid (n=24), linked, D-alanine substituted + 24 AMP + 24 H2O + 24 Diphosphate  (cytosol)
   Genes: WUU_RS11800

49. anteisoheptadecanoyl-lipoteichoic acid synthesis (n=24), linked, N-acetylglucosamine substituted (TECA5SAI17), EC 2.7.8.-
   Anteisoheptadecanoyllipoteichoic acid (n=24), linked, unsubstituted + 24 UDP-N-acetyl-alpha-D-glucosamine(2-) <-> Anteisoheptadecanoyllipoteichoic acid (n=24), linked, N-acetyl-D-glucosamine + 24 H+ + 24 UDP  (cytosol)
   Genes: WUU_RS11090

50. Myristoyl-lipoteichoic acid synthesis n=24 linked glucose substituted (TECA2S140)
   Myristoyllipoteichoic acid (n=24), linked, unsubstituted + 24 UDPglucose <-> 24 H+ + Myristoyllipoteichoic acid (n=24), linked, glucose substituted + 24 UDP  (cytosol)
   Genes: WUU_RS10200 or WUU_RS17980 or WUU_RS10195

51. Palmitoyl-lipoteichoic acid synthesis n=24 linked glucose substituted (TECA2S160)
   Palmitoyllipoteichoic acid (n=24), linked, unsubstituted + 24 UDPglucose <-> 24 H+ + Palmitoyllipoteichoic acid (n=24), linked, glucose substituted + 24 UDP  (cytosol)
   Genes: WUU_RS10200 or WUU_RS10195 or WUU_RS17980

52. Anteisopentadecanoyl-lipoteichoic acid synthesis n=24 linked glucose substituted (TECA2SAI15)
   Anteisopentadecanoyllipoteichoic acid (n=24), linked, unsubstituted + 24 UDPglucose <-> Anteisopentadecanoyllipoteichoic acid (n=24), linked, glucose substituted + 24 H+ + 24 UDP  (cytosol)
   Genes: WUU_RS10195 or WUU_RS17980 or WUU_RS10200

53. Isotetradecanoyl-lipoteichoic acid synthesis n=24 linked glucose substituted (TECA2SI14)
   Isotetradecanoyllipoteichoic acid (n=24), linked, unsubstituted + 24 UDPglucose <-> 24 H+ + Isotetradecanoyllipoteichoic acid (n=24), linked, glucose substituted + 24 UDP  (cytosol)
   Genes: WUU_RS17980 or WUU_RS10195 or WUU_RS10200

54. Isopentadecanoyl-lipoteichoic acid synthesis n=24 linked glucose substituted (TECA2SI15)
   Isopentadecanoyllipoteichoic acid (n=24), linked, unsubstituted + 24 UDPglucose <-> 24 H+ + Isopentadecanoyllipoteichoic acid (n=24), linked, glucose substituted + 24 UDP  (cytosol)
   Genes: WUU_RS10195 or WUU_RS17980 or WUU_RS10200

55. Isohexadecanoyl-lipoteichoic acid synthesis n=24 linked glucose substituted (TECA2SI16)
   Isohexadecanoyllipoteichoic acid (n=24), linked, unsubstituted + 24 UDPglucose <-> 24 H+ + Isohexadecanoyllipoteichoic acid (n=24), linked, glucose substituted + 24 UDP  (cytosol)
   Genes: WUU_RS10200 or WUU_RS10195 or WUU_RS17980

56. Myristoyl-lipoteichoic acid synthesis n=24 unlinked D-alanine substituted (TECA3S140)
   24 D-alanine + 24 ATP + Myristoyllipoteichoic acid (n=24), linked, unsubstituted -> 24 AMP + 24 H2O + Myristoyllipoteichoic acid (n=24), linked, D-alanine substituted + 24 Diphosphate  (cytosol)
   Genes: WUU_RS11800

57. Palmitoyl-lipoteichoic acid synthesis n=24 unlinked D-alanine substituted (TECA3S160)
   24 D-alanine + 24 ATP + Palmitoyllipoteichoic acid (n=24), linked, unsubstituted -> 24 AMP + 24 H2O + Palmitoyllipoteichoic acid (n=24), linked, D-alanine substituted + 24 Diphosphate  (cytosol)
   Genes: WUU_RS11800

58. Anteisopentadecanoyl-lipoteichoic acid synthesis n=24 unlinked D-alanine substituted (TECA3SAI15)
   Anteisopentadecanoyllipoteichoic acid (n=24), linked, unsubstituted + 24 D-alanine + 24 ATP -> Anteisopentadecanoyllipoteichoic acid (n=24), linked, D-alanine substituted + 24 AMP + 24 H2O + 24 Diphosphate  (cytosol)
   Genes: WUU_RS11800

59. Isotetradecanoyl-lipoteichoic acid synthesis n=24 unlinked D-alanine substituted (TECA3SI14)
   24 D-alanine + 24 ATP + Isotetradecanoyllipoteichoic acid (n=24), linked, unsubstituted -> 24 AMP + 24 H2O + Isotetradecanoyllipoteichoic acid (n=24), linked, D-alanine substituted + 24 Diphosphate  (cytosol)
   Genes: WUU_RS11800

60. Isopentadecanoyl-lipoteichoic acid synthesis n=24 unlinked D-alanine substituted (TECA3SI15)
   24 D-alanine + 24 ATP + Isopentadecanoyllipoteichoic acid (n=24), linked, unsubstituted -> 24 AMP + 24 H2O + Isopentadecanoyllipoteichoic acid (n=24), linked, D-alanine substituted + 24 Diphosphate  (cytosol)
   Genes: WUU_RS11800

61. Isohexadecanoyl-lipoteichoic acid synthesis n=24 unlinked D-alanine substituted (TECA3SI16)
   24 D-alanine + 24 ATP + Isohexadecanoyllipoteichoic acid (n=24), linked, unsubstituted -> 24 AMP + 24 H2O + Isohexadecanoyllipoteichoic acid (n=24), linked, D-alanine substituted + 24 Diphosphate  (cytosol)
   Genes: WUU_RS11800

62. myristoyl-lipoteichoic acid synthesis (n=24), linked, N-acetylglucosamine substituted (TECA5S140), EC 2.7.8.-
   Myristoyllipoteichoic acid (n=24), linked, unsubstituted + 24 UDP-N-acetyl-alpha-D-glucosamine(2-) <-> 24 H+ + Myristoyllipoteichoic acid (n=24), linked, N-acetyl-D-glucosamine + 24 UDP  (cytosol)
   Genes: WUU_RS11090

63. palmitoyl-lipoteichoic acid synthesis (n=24), linked, N-acetylglucosamine substituted (TECA5S160), EC 2.7.8.-
   Palmitoyllipoteichoic acid (n=24), linked, unsubstituted + 24 UDP-N-acetyl-alpha-D-glucosamine(2-) <-> 24 H+ + Palmitoyllipoteichoic acid (n=24), linked, N-acetyl-D-glucosamine + 24 UDP  (cytosol)
   Genes: WUU_RS11090

64. anteisopentadecanoyl-lipoteichoic acid synthesis (n=24), linked, N-acetylglucosamine substituted (TECA5SAI15), EC 2.7.8.-
   Anteisopentadecanoyllipoteichoic acid (n=24), linked, unsubstituted + 24 UDP-N-acetyl-alpha-D-glucosamine(2-) <-> Anteisopentadecanoyllipoteichoic acid (n=24), linked, N-acetyl-D-glucosamine + 24 H+ + 24 UDP  (cytosol)
   Genes: WUU_RS11090

65. isotetradecanoyl-lipoteichoic acid synthesis (n=24), linked, N-acetylglucosamine substituted (TECA5SI14), EC 2.7.8.-
   Isotetradecanoyllipoteichoic acid (n=24), linked, unsubstituted + 24 UDP-N-acetyl-alpha-D-glucosamine(2-) <-> 24 H+ + Isotetradecanoyllipoteichoic acid (n=24), linked, N-acetyl-D-glucosamine + 24 UDP  (cytosol)
   Genes: WUU_RS11090

66. isopentadecanoyl-lipoteichoic acid synthesis (n=24), linked, N-acetylglucosamine substituted (TECA5SI15), EC 2.7.8.-
   Isopentadecanoyllipoteichoic acid (n=24), linked, unsubstituted + 24 UDP-N-acetyl-alpha-D-glucosamine(2-) <-> 24 H+ + Isopentadecanoyllipoteichoic acid (n=24), linked, N-acetyl-D-glucosamine + 24 UDP  (cytosol)
   Genes: WUU_RS11090

67. isohexadecanoyl-lipoteichoic acid synthesis (n=24), linked, N-acetylglucosamine substituted (TECA5SI16), EC 2.7.8.-
   Isohexadecanoyllipoteichoic acid (n=24), linked, unsubstituted + 24 UDP-N-acetyl-alpha-D-glucosamine(2-) <-> 24 H+ + Isohexadecanoyllipoteichoic acid (n=24), linked, N-acetyl-D-glucosamine + 24 UDP  (cytosol)
   Genes: WUU_RS11090

68. UDP-N-acetylenolpyruvoylglucosamine reductase (UAPGR), EC 1.1.1.158
   H+ + NADPH + UDP-N-acetyl-3-O-(1-carboxyvinyl)-D-glucosamine -> NADP+ + UDP-N-acetylmuramate  (cytosol)
   Genes: WUU_RS11045

69. UDP-N-acetylmuramoyl-L-alanine synthetase (UAMAS), EC 6.3.2.8
   L-alanine + ATP + UDP-N-acetylmuramate -> ADP + H+ + phosphate + UDP-N-acetylmuramoyl-L-alanine  (cytosol)
   Genes: WUU_RS16205

70. UDP-N-acetylmuramoyl-L-alanyl-D-glutamate synthetase (UAMAGS), EC 6.3.2.9
   ATP + D-Glutamate + UDP-N-acetylmuramoyl-L-alanine -> ADP + H+ + phosphate + UDP-N-acetylmuramoyl-L-alanyl-D-glutamate  (cytosol)
   Genes: WUU_RS13200

71. UDP-N-acetylmuramoyl-L-alanyl-D-glutamyl-meso-2,6-diaminopimelate synthetase (UAAGDS), EC 6.3.2.13
   meso-2,6-Diaminoheptanedioate + ATP + UDP-N-acetylmuramoyl-L-alanyl-D-glutamate -> ADP + H+ + phosphate + UDP-N-acetylmuramoyl-L-alanyl-D-gamma-glutamyl-meso-2,6-diaminopimelate  (cytosol)

72. UDP-N-acetylmuramoyl-L-alanyl-D-glutamyl-meso-2,6-diaminopimeloyl-D-alanyl-D-alanine synthetase (UGMDDS), EC 6.3.2.15
   D-Alanyl-D-alanine + ATP + UDP-N-acetylmuramoyl-L-alanyl-D-gamma-glutamyl-meso-2,6-diaminopimelate -> ADP + H+ + phosphate + UDP-N-acetylmuramoyl-L-alanyl-D-glutamyl-meso-2,6-diaminopimeloyl-D-alanyl-D-alanine  (cytosol)

73. Undecaprenyl diphosphate synthase (UDCPDPS), EC 2.5.1.31
   Farnesyl diphosphate + 8 Isopentenyl diphosphate -> 8 Diphosphate + Undecaprenyl diphosphate  (cytosol)
   Genes: WUU_RS13585

74. URFGTT, EC 2.1.1.-
   2-Octaprenyl-6-methoxy-1,4-benzoquinone + S-Adenosyl-L-methionine -> 2-Octaprenyl-3-methyl-6-methoxy-1,4-benzoquinone + S-Adenosyl-L-homocysteine + H+  (cytosol)
   Genes: 1169260.3.1379_13.peg or 1169260.3.223_13.peg